KB1 (AGStecher/OMM12-Resource): (aminomethyl)phosphonate degradation
Organism: Enterococcus faecalis
6 reactions and 4 genes.

1. diphosphate phosphohydrolase, EC 3.6.1.1
   H2O + PPi -> 2 Phosphate + H+  (cytosol)
   Genes: QQR12230_1
   KEGG R00004; MetaNetX MNXR100808

2. Triphosphate phosphohydrolase, EC 3.6.1.1
   H2O + Triphosphate -> PPi + Phosphate + H+  (cytosol)
   Genes: QQR12230_1
   KEGG R00138; MetaNetX MNXR103069

3. AMP:diphosphate phospho-D-ribosyltransferase, EC 2.4.2.8
   PRPP + Adenine -> PPi + H+ + AMP  (cytosol)
   Genes: QQR11089_1 or QQR12299_1
   KEGG R00190; MetaNetX MNXR95482

4. GMP:diphosphate 5-phospho-alpha-D-ribosyltransferase, EC 2.4.2.22
   PRPP + Guanine -> PPi + H+ + GMP  (cytosol)
   Genes: QQR11089_1 or QQR12299_1 or QQR12643_1
   KEGG R01229; MetaNetX MNXR100409

5. 1-(5'-Phosphoribosyl)-5-amino-4-imidazolecarboxamide:pyrophosphate phosphoribosyltransferase, EC 2.4.2.7
   PRPP + 5-Amino-4-imidazolecarboxyamide -> PPi + H+ + AICAR  (cytosol)
   Genes: QQR12299_1
   KEGG R04378; MetaNetX MNXR95483

6. adenine phosphoribosyltransferase, EC 2.4.2.7
   PPi + H+ + AICAR <-> PRPP + C04051  (cytosol)
   Genes: QQR12299_1
   KEGG R04378; MetaNetX MNXR95483

Genes: QQR12230_1, QQR11089_1, QQR12299_1, QQR12643_1